EMBL GEMs Bacillus thuringiensis YBT 1518: Threonine and Lysine Metabolism
Organism: Bacillus thuringiensis YBT 1518
13 reactions and 18 genes.
The model file names no subsystems; reactions are grouped by the subsystem or pathway that their identifiers have in BiGG, VMH, KEGG or MetaCyc, so a group may be only a fragment of its pathway.

1. Aspartate kinase (ASPK), EC 2.7.2.4
   L-Aspartate + ATP ⇌ 4-Phospho-L-aspartate + ADP  (cytosol)
   Genes: WP_023521646.1 or WP_023522831.1

2. Aspartate-semialdehyde dehydrogenase (ASAD), EC 1.2.1.11
   L-Aspartate 4-semialdehyde + NADP+ + Phosphate ⇌ 4-Phospho-L-aspartate + H+ + NADPH  (cytosol)
   Genes: WP_000414846.1

3. Homoserine dehydrogenase (NADPH) (HSDy), EC 1.1.1.3
   L-Homoserine + NADP+ ⇌ L-Aspartate 4-semialdehyde + H+ + NADPH  (cytosol)
   Genes: WP_000659109.1 or WP_023522049.1

4. Dihydrodipicolinate synthase (DHDPS)
   L-Aspartate 4-semialdehyde + Pyruvate → 2,3-Dihydrodipicolinate + H+ + 2 H2O  (cytosol)
   Genes: WP_000564763.1 or WP_023522196.1

5. Dihydrodipicolinate reductase (NADPH) (DHDPRy), EC 1.3.1.26
   2,3-Dihydrodipicolinate + H+ + NADPH → NADP+ + 2,3,4,5-Tetrahydrodipicolinate  (cytosol)
   Genes: WP_000658810.1

6. Tetrahydrodipicolinate succinylase (THDPS), EC 2.3.1.117
   H2O + Succinyl-CoA + 2,3,4,5-Tetrahydrodipicolinate → CoA + N-Succinyl-2-L-amino-6-oxoheptanedioate  (cytosol)
   Genes: WP_001255077.1

7. Succinyldiaminopimelate transaminase (SDPTA), EC 2.6.1.17
   2-Oxoglutarate + N-Succinyl-LL-2,6-diaminoheptanedioate ⇌ L-Glutamate + N-Succinyl-2-L-amino-6-oxoheptanedioate  (cytosol)
   Genes: WP_023522312.1 or WP_080672388.1

8. Homoserine kinase (HSK), EC 2.7.1.39
   ATP + L-Homoserine → ADP + H+ + O-Phospho-L-homoserine  (cytosol)
   Genes: WP_023521725.1

9. Threonine synthase (THRS), EC 4.2.3.1
   H2O + O-Phospho-L-homoserine → Phosphate + L-Threonine  (cytosol)
   Genes: WP_000276434.1

10. Succinyl-diaminopimelate desuccinylase (SDPDS), EC 3.5.1.18
   H2O + N-Succinyl-LL-2,6-diaminoheptanedioate → LL-2,6-Diaminoheptanedioate + Succinate  (cytosol)
   Genes: WP_000436692.1 or WP_023523199.1

11. Diaminopimelate epimerase (DAPE), EC 5.1.1.7
   LL-2,6-Diaminoheptanedioate ⇌ Meso-2,6-Diaminoheptanedioate  (cytosol)
   Genes: WP_000077392.1

12. Diaminopimelate decarboxylase (DAPDC), EC 4.1.1.20
   Meso-2,6-Diaminoheptanedioate + H+ → CO2 + L-Lysine  (cytosol)
   Genes: WP_000280643.1

13. Lysine decarboxylase (LYSDC), EC 4.1.1.18
   H+ + L-Lysine → 1,5-Diaminopentane + CO2  (cytosol)
   Genes: WP_001073004.1